Cardiolipin Biosynthesis CL(16:0/16:0/a-17:0/18:2(9Z,11Z)) (SMP0223485)

Organism: Homo sapiens
Category: Metabolite Pathway / Metabolic

Summary
Cardiolipin (CL) is an important component of the inner mitochondrial membrane where it constitutes about 20% of the total lipid composition. It is essential for the optimal function of numerous enzymes that are involved in mitochondrial energy metabolism (Wikipedia). Cardiolipin biosynthesis occurs mainly in the mitochondria, but there also exists an alternative synthesis route for CDP-diacylglycerol that takes place in the endoplasmic reticulum. This second route may supplement this pathway. All membrane-localized enzymes are coloured dark green in the image. First, dihydroxyacetone phosphate (or glycerone phosphate) from glycolysis is used by the cytosolic enzyme glycerol-3-phosphate dehydrogenase [NAD(+)] to synthesize sn-glycerol 3-phosphate. Second, the mitochondrial outer membrane enzyme glycerol-3-phosphate acyltransferase esterifies an acyl-group to the sn-1 position of sn-glycerol 3-phosphate to form 1-acyl-sn-glycerol 3-phosphate (lysophosphatidic acid or LPA). Third, the enzyme 1-acyl-sn-glycerol-3-phosphate acyltransferase converts LPA into phosphatidic acid (PA or 1,2-diacyl-sn-glycerol 3-phosphate) by esterifying an acyl-group to the sn-2 position of the glycerol backbone. PA is then transferred to the inner mitochondrial membrane to continue cardiolipin synthesis. Fourth, magnesium-dependent phosphatidate cytidylyltransferase catalyzes the conversion of PA into CDP-diacylglycerol. Fifth, CDP-diacylglycerol--glycerol-3-phosphate 3-phosphatidyltransferase synthesizes phosphatidylglycerophosphate (PGP). Sixth, phosphatidylglycerophosphatase and protein-tyrosine phosphatase dephosphorylates PGP to form phosphatidylglycerol (PG). Last, cardiolipin synthase catalyzes the synthesis of cardiolipin by transferring a phosphatidyl group from a second CDP-diacylglycerol to PG. It requires a divalent metal cation cofactor.

Proteins
Glycerol-3-phosphate dehydrogenase [NAD(+)], cytoplasmic (GPD1, P21695); 1-Acyl-sn-glycerol-3-phosphate acyltransferase epsilon (AGPAT5, Q9NUQ2); Phosphatidate cytidylyltransferase 2 (CDS2, O95674); CDP-diacylglycerol--glycerol-3-phosphate 3-phosphatidyltransferase, mitochondrial (PGS1, Q32NB8); Phosphatidylglycerophosphatase and protein-tyrosine phosphatase 1 (PTPMT1, Q8WUK0); Cardiolipin synthase (CRLS1, Q9UJA2); Glycerol-3-phosphate acyltransferase

Genes in the diagram
GPAM

Metabolites
CDP-DG(14:0/14:0); CDP-DG(16:0/14:0); Coenzyme A; Cytidine monophosphate; Cytidine triphosphate; Dihydroxyacetone phosphate; Glycerol 3-phosphate; Hydrogen Ion; LysoPA(16:0/0:0); NAD; NADH; Oleoyl-CoA; PA(16:0/14:0); PG(16:0/16:0); PGP(16:0/14:0); Phosphate; Pyrophosphate; Tetradecanoyl-CoA ; Water

Reactions among these elements
1. Dihydroxyacetone phosphate + NADH => Glycerol 3-phosphate + NAD; catalyst: Glycerol-3-phosphate dehydrogenase [NAD(+)], cytoplasmic (GPD1)

References
PMID 16678169, PMID 21173190, PMID 22409430, PMID 18238778, PMID 16460752, PMID 24549054, PMID 7772607, PMID 14702039, PMID 17974005